Reactions with no subsystem in Listeria monocytogenes
Subsystem of Listeria_monocytogenes_4a_L99 (opencobra/cobratoolbox), a genome-scale metabolic model of Listeria monocytogenes. It holds 10 reactions and 24 genes.

reaction | equation | compartment | EC | gene rule | PMID
ATP synthase (four protons for one ATP) | ADP [cytosol] + 4 H+ [extracellular space] + phosphate [cytosol] => ATP [cytosol] + H2O [cytosol] + 3 H+ [cytosol] | several | - | (565047.3.peg.2567 or 565047.3.peg.121) and 565047.3.peg.2565 and 565047.3.peg.2566 and (565047.3.peg.125 or 565047.3.peg.2562) and (565047.3.peg.124 or 565047.3.peg.2563) and (565047.3.peg.2564 or 565047.3.peg.123) and 565047.3.peg.2568 and 565047.3.peg.2561 | -
cytochrome oxidase bd (ubiquinol-8: 2 protons) | 2 H+ [cytosol] + 0.5 O2 [cytosol] + Ubiquinol-8 [cytosol] => H2O [cytosol] + 2 H+ [extracellular space] + Ubiquinone-8 [cytosol] | several | - | (565047.3.peg.2817 and 565047.3.peg.2816) or ((565047.3.peg.2814 or 565047.3.peg.1126) and (565047.3.peg.2815 or 565047.3.peg.1125)) | -
menaquinol oxidase (7:2 protons) | 4 H+ [cytosol] + Menaquinol 7 [cytosol] + 0.5 O2 [cytosol] => H2O [cytosol] + 4 H+ [extracellular space] + Menaquinone 7 [cytosol] | several | - | 565047.3.peg.17 and 565047.3.peg.14 and 565047.3.peg.16 and 565047.3.peg.15 | -
Ferricytochrome-c:Fe2+ oxidoreductase | Fe2+ + Ferricytochrome c => Fe3+ + Ferrocytochrome C | cytosol | - | - | -
biomass205 | 0.0079397 10-Formyltetrahydrofolate + 0.0079397 2-Demethylmenaquinone 8 + 0.0079397 5-Methyltetrahydrofolate + 0.0079397 acyl carrier protein + 0.0018061 Peptidoglycan polymer (n subunits) + 0.0079397 Adenosylcobalamin + 0.0018061 Anteisoheptadecanoyllipoteichoic acid (n=24), linked, unsubstituted + 0.0018061 Anteisoheptadecanoyllipoteichoic acid (n=24), linked, N-acetyl-D-glucosamine + 0.0018061 Anteisoheptadecanoyllipoteichoic acid (n=24), linked, D-alanine substituted + 0.0018061 Anteisoheptadecanoyllipoteichoic acid (n=24), linked, glucose substituted + 0.26756 L-alanine + 0.0079397 S-Adenosyl-L-methionine + 0.1934 L-argininium(1+) + 0.14833 L-asparagine + 0.14833 L-aspartate(1-) + 41.2914 ATP + 0.0079397 calcium(2+) + 0.0079397 Chloride + 0.0085871 cardiolipin (tetraoctadecanoyl, n-C18:0) + 0.0085871 cardiolipin (14-methyl-hexadecanoyl, anteiso-C17) + 0.0085871 cardiolipin (15-methyl-hexadecanoyl, iso-C17) + 0.0079397 CoA + 0.0079397 Co2+ + 0.026124 CTP + 0.0079397 Cu2+ + 0.056954 L-cysteine + 0.013437 dATP + 0.013437 dCTP + 0.013437 dGTP + DNA replication + 0.013437 dTTP + 0.0079397 FAD + 0.0079397 Fe2+ + 0.0079397 Fe3+ + 0.26101 L-glutamine + 0.26101 L-glutamate(1-) + 0.40933 Glycine + 0.0018061 glycerol teichoic acid (n=45), linked, unsubstituted + 0.0018061 glycerol teichoic acid (n=45), linked, D-ala substituted + 0.0018061 glycerol teichoic acid (n=45), linked, glucose substituted + 0.0079397 Reduced glutathione + 0.042403 GTP + 37.16 H2O + 0.081948 L-histidine + 0.0018061 Isoheptadecanoyllipoteichoic acid (n=24), linked, unsubstituted + 0.0018061 Isoheptadecanoyllipoteichoic acid (n=24), linked, N-acetyl-D-glucosamine + 0.0018061 Isoheptadecanoyllipoteichoic acid (n=24), linked, D-alanine substituted + 0.0018061 Isoheptadecanoyllipoteichoic acid (n=24), linked, glucose substituted + 0.27043 L-isoleucine + 0.0079397 potassium + 0.34746 L-leucine + 0.3237 L-lysinium(1+) + 0.1135 L-methionine + 0.0079397 magnesium + 0.0079397 Mn2+ + 0.0079397 Menaquinone 8 + 0.0079397 NAD+ + 0.0079397 NADP+ + 0.0085871 phosphatidylethanolamine (dioctadecanoyl, n-C18:0) + 0.0085871 Phosphatidylethanolamine (14-methyl-hexadecanoyl, anteiso-C17) + 0.0085871 Phosphatidylethanolamine (15-methyl-hexadecanoyl, iso-C17) + 0.0085871 Phosphatidylglycerol (dioctadecanoyl, n-C18:0) + 0.0085871 Phosphatidylglycerol (14-methyl-hexadecanoyl, anteiso-C17) + 0.0085871 Phosphatidylglycerol (15-methyl-hexadecanoyl, iso-C17) + 0.17619 L-phenylalanine + 0.0079397 Protoheme + 0.16103 L-proline + Protein biosynthesis + 0.0079397 Putrescine + 0.0079397 Pyridoxal 5-phosphate + 0.0079397 Ubiquinone-8 + 0.0079397 Riboflavin + RNA transcription + 0.21675 L-serine + 0.0079397 Siroheme + 0.0079397 sulfate + 0.0079397 Spermidine + 0.0018061 Stearoyllipoteichoic acid (n=24), linked, unsubstituted + 0.0018061 Stearoyllipoteichoic acid (n=24), linked, N-acetyl-D-glucosamine + 0.0018061 Stearoyllipoteichoic acid (n=24), linked, D-alanine substituted + 0.0018061 Stearoyllipoteichoic acid (n=24), linked, glucose substituted + 0.0018061 minor teichoic acid (acetylgalactosamine glucose phosphate, n=30) + 0.0079397 5,6,7,8-Tetrahydrofolate + 0.0079397 Thiamine diphosphate + 0.18684 L-threonine + 0.054496 L-tryptophan + 0.11104 L-tyrosine + 0.0018061 Undecaprenyl diphosphate + 0.028225 UTP + 0.30772 L-valine + 0.0079397 Zinc => 0.0072242 Peptidoglycan polymer (n-1 subunits) + 41.257 ADP + 0.0079397 apoprotein + Produced biomass + 0.0079397 Cobinamide + 0.0079397 5,6-Dimethylbenzimidazole + 41.257 H+ + 41.2491 phosphate + 0.18489 Diphosphate | cytosol | - | - | -
hydrogenase (ubiquinone-8: 2 protons) | Hydrogen [cytosol] + 2 H+ [cytosol] + Ubiquinone-8 [cytosol] => 2 H+ [extracellular space] + Ubiquinol-8 [cytosol] | several | - | 565047.3.peg.2817 | -
NADH dehydrogenase (ubiquinone-8 ) | H+ + NADH + Ubiquinone-8 => NAD+ + Ubiquinol-8 | cytosol | - | 565047.3.peg.2425 or 565047.3.peg.138 | -
NADH dehydrogenase (demethylmenaquinone-8 & 0 protons) | 2-Demethylmenaquinone 8 + H+ + NADH => 2-Demethylmenaquinol 8 + NAD+ | cytosol | - | 565047.3.peg.2425 or 565047.3.peg.138 | -
cytochrome oxidase bd (menaquinol-8: 2 protons) | 2 H+ [cytosol] + Menaquinol 8 [cytosol] + 0.5 O2 [cytosol] => H2O [cytosol] + 2 H+ [extracellular space] + Menaquinone 8 [cytosol] | several | - | 565047.3.peg.2817 or 565047.3.peg.2816 | -
NADH dehydrogenase (menaquinone-8 & 0 protons) | H+ + Menaquinone 8 + NADH => Menaquinol 8 + NAD+ | cytosol | - | 565047.3.peg.2425 or 565047.3.peg.138 | -